One subsystem of V_parvula (behzadk/ParaGEM), a genome-scale metabolic model of an organism or community that the file does not name: 38 reactions and 26 genes.
The model file names no subsystems; reactions are grouped by the subsystem or pathway that their identifiers have in BiGG, VMH, KEGG or MetaCyc, so a group may be only a fragment of its pathway.

reaction | equation | compartment | EC | gene rule | PMID
4 aminobutyrate reversible transport in via proton symport | 4-Aminobutanoate [extracellular space] + H+ [extracellular space] <-> 4-Aminobutanoate [cytosol] + H+ [cytosol] | several | - | - | -
Acetaldehyde reversible transport | Acetaldehyde [extracellular space] <-> Acetaldehyde [cytosol] | several | - | none (spontaneous) | -
L alanine reversible transport via proton symport | L-Alanine [extracellular space] + H+ [extracellular space] <-> L-Alanine [cytosol] + H+ [cytosol] | several | - | ACZ25225_1 | -
L arganine reversible transport via proton symport | L-Arginine [extracellular space] + H+ [extracellular space] -> L-Arginine [cytosol] + H+ [cytosol] | several | - | ACZ24835_1 | -
L-asparate transport via proton symport (3 H) | L-Aspartate [extracellular space] + 3 H+ [extracellular space] -> L-Aspartate [cytosol] + 3 H+ [cytosol] | several | - | ACZ24403_1 | -
Lysine/Cadaverine antiporter | 1,5-Diaminopentane [cytosol] + H+ [extracellular space] + L-Lysine [extracellular space] -> H+ [cytosol] + L-Lysine [cytosol] + 1,5-Diaminopentane [extracellular space] | several | - | - | -
Choline transport via proton symport | Choline [extracellular space] + H+ [extracellular space] <-> Choline [cytosol] + H+ [cytosol] | several | - | ACZ25177_1 | -
CO2 transporter via diffusion | CO2 [extracellular space] <-> CO2 [cytosol] | several | - | none (spontaneous) | -
CO transporter via diffusion | Carbon monoxide [cytosol] <-> Carbon monoxide [extracellular space] | several | - | - | -
D lactate transport via proton symport | H+ [extracellular space] + D-Lactate [extracellular space] <-> H+ [cytosol] + D-Lactate [cytosol] | several | - | ACZ25272_1 | -
Deoxyribose transport via ABC system | ATP [cytosol] + H2O [cytosol] + Deoxyribose [extracellular space] -> ADP [cytosol] + H+ [cytosol] + Phosphate [cytosol] + Deoxyribose [cytosol] | several | - | ACZ23794_1 and ACZ23795_1 and ACZ23796_1 and ACZ23797_1 | -
Fumarate transport via proton symport (3 H) | Fumarate [extracellular space] + 3 H+ [extracellular space] -> Fumarate [cytosol] + 3 H+ [cytosol] | several | - | ACZ23843_1 or ACZ24403_1 | -
Glycine reversible transport via proton symport | Glycine [extracellular space] + H+ [extracellular space] <-> Glycine [cytosol] + H+ [cytosol] | several | - | ACZ25303_1 | -
Guanine reversible transport via proton symport | Guanine [extracellular space] + H+ [extracellular space] -> Guanine [cytosol] + H+ [cytosol] | several | - | ACZ25297_1 | -
H2O transport via diffusion | H2O [extracellular space] <-> H2O [cytosol] | several | - | none (spontaneous) | -
H2St | Hydrogen sulfide [extracellular space] <-> Hydrogen sulfide [cytosol] | several | - | none (spontaneous) | -
Hypoxanthine reversible transport via proton symport | H+ [extracellular space] + Hypoxanthine [extracellular space] -> H+ [cytosol] + Hypoxanthine [cytosol] | several | - | ACZ25297_1 | -
Potassium reversible transport  via proton symport | H+ [extracellular space] + Potassium [extracellular space] -> H+ [cytosol] + Potassium [cytosol] | several | - | ACZ24502_1 or ACZ25012_1 or (ACZ25012_1 and ACZ25013_1) | -
L lactate reversible transport via proton symport | H+ [extracellular space] + L-Lactate [extracellular space] <-> H+ [cytosol] + L-Lactate [cytosol] | several | - | ACZ24851_1 | -
L lysine reversible transport via proton symport | H+ [extracellular space] + L-Lysine [extracellular space] -> H+ [cytosol] + L-Lysine [cytosol] | several | - | ACZ23697_1 | -
Malate transport via proton symport (3 H) | 3 H+ [extracellular space] + L-Malate [extracellular space] -> 3 H+ [cytosol] + L-Malate [cytosol] | several | - | ACZ24403_1 | -
Alpha ketoglutaratemalate transporter | 2-Oxoglutarate [cytosol] + L-Malate [extracellular space] <-> L-Malate [cytosol] + 2-Oxoglutarate [extracellular space] | several | - | ACZ24431_1 | -
2 oxoglutarate reversible transport via symport | 2-Oxoglutarate [extracellular space] + H+ [extracellular space] <-> 2-Oxoglutarate [cytosol] + H+ [cytosol] | several | - | ACZ24431_1 | -
Ammonia reversible transport | Ammonium [extracellular space] <-> Ammonium [cytosol] | several | - | none (spontaneous) | -
Phosphate reversible transport via symport | H+ [extracellular space] + Phosphate [extracellular space] <-> H+ [cytosol] + Phosphate [cytosol] | several | - | ACZ25031_1 | -
L proline reversible transport via proton symport | H+ [extracellular space] + L-Proline [extracellular space] <-> H+ [cytosol] + L-Proline [cytosol] | several | - | ACZ25065_1 | -
Na+/Proline-L symporter | Sodium [extracellular space] + L-Proline [extracellular space] -> Sodium [cytosol] + L-Proline [cytosol] | several | - | ACZ25065_1 | -
Putrescine/ornithine antiporter | Ornithine [cytosol] + Putrescine [extracellular space] <-> Putrescine [cytosol] + Ornithine [extracellular space] | several | - | ACZ25242_1 | -
Putrescine transport in via proton symport, reversible | H+ [extracellular space] + Putrescine [extracellular space] -> H+ [cytosol] + Putrescine [cytosol] | several | - | ACZ25242_1 | -
Pyruvate transport in via proton symport | H+ [extracellular space] + Pyruvate [extracellular space] <-> H+ [cytosol] + Pyruvate [cytosol] | several | - | ACZ24851_1 | -
L-serine via sodium symport | Sodium [extracellular space] + L-Serine [extracellular space] -> Sodium [cytosol] + L-Serine [cytosol] | several | - | ACZ24155_1 | -
SO4t4 2 | 2 Sodium [extracellular space] + Sulfate [extracellular space] -> 2 Sodium [cytosol] + Sulfate [cytosol] | several | - | ACZ24918_1 | -
Spermidine transport out via proton antiport | Spermidine [cytosol] + H+ [extracellular space] -> H+ [cytosol] + Spermidine [extracellular space] | several | - | ACZ23844_1 | -
L-threonine  via sodium symport | Sodium [extracellular space] + L-Threonine [extracellular space] -> Sodium [cytosol] + L-Threonine [cytosol] | several | - | ACZ24155_1 | -
Urea transport via facilitate diffusion | Urea [extracellular space] <-> Urea [cytosol] | several | - | - | -
Citrate transport via succinate antiport | Succinate [cytosol] + Citrate [extracellular space] -> Citrate [cytosol] + Succinate [extracellular space] | several | - | ACZ23947_1 | -
Succintate transport via proton symport (3 H) | 3 H+ [extracellular space] + Succinate [extracellular space] -> 3 H+ [cytosol] + Succinate [cytosol] | several | - | ACZ24403_1 | -
Succinate transport via proton symport | H+ [extracellular space] + Succinate [extracellular space] <-> H+ [cytosol] + Succinate [cytosol] | several | - | ACZ23923_1 or ACZ24431_1 | -

Subsystem: Transport, extracellular